One subsystem of iAC560 (opencobra/m_model_collection), a genome-scale metabolic model of Leishmania major strain Friedlin: 7 reactions and 11 genes.
The model file names no subsystems; reactions are grouped by the subsystem or pathway that their identifiers have in BiGG, VMH, KEGG or MetaCyc, so a group may be only a fragment of its pathway.

1. acyldihydroxyacetonephosphate reductase (L. major)
   H + Nicotinamide adenine dinucleotide phosphate reduced + 0.01 Glycerone phosphate L major -> 0.01 1 Acyl sn glycerol 3 phosphate L major + NADP+  (glycosome)

2. Mannan synthesis
   GDP D mannose -> H + GDP + Mannan  (cytosol)

3. nh4 Dissociation
   Ammonium <-> H + Ammonia  (glycosome)

4. tryparedoxin peroxidase
   Hydrogen peroxide + Reduced trypanothione <-> 2 H2O + Oxidized trypanothione  (glycosome)
   Genes: LmjF15.1040

5. tryparedoxin peroxidase
   Reduced trypanothione + Hydrogen peroxide <-> Oxidized trypanothione + 2 H2O  (mitochondria)
   Genes: LmjF23.0040

6. trypanothione synthetase
   Reduced glutathione + Glutathionylspermidine + ATP <-> Phosphate + ADP + Reduced trypanothione  (cytosol)
   Genes: LmjF27.1870 or LmjF36.4300 or LmjF23.0460

7. tryparedoxin peroxidase
   Reduced trypanothione + Hydrogen peroxide <-> 2 H2O + Oxidized trypanothione  (cytosol)
   Genes: LmjF15.1060 or LmjF15.1080 or LmjF15.1100 or LmjF15.1120 or LmjF15.1140 or LmjF15.1160

Subsystem: Other